Metabolic pathways - Geospiza fortis (medium ground-finch) (part 6 of 12)
KEGG pathway gfr01100
Organism: Geospiza fortis (medium ground-finch) (Eukaryotes > Animals > Birds > Passeriformes)
The steps and any description are KEGG's general ones. This genome's genes are matched to them by orthology.

## O-glycan biosynthesis, mucin type core (module M00056, partly present)
Step 2: Tn antigen <=> Thomsen-Friedenreich antigen. UDP-D-galactose + Tn antigen <=> UDP + Thomsen-Friedenreich antigen (R05908, EC 2.4.1.122). Catalysed by glycoprotein-N-acetylgalactosamine 3-beta-galactosyltransferase: C1GALT1 (102032158); C1GALT1-specific chaperone 1: C1GALT1C1 (102039236).
Step 3: Thomsen-Friedenreich antigen <=> (Gal)1 (GalNAc)1 (GlcNAc)1 (Ser/Thr)1. UDP-N-acetyl-D-glucosamine + Thomsen-Friedenreich antigen <=> UDP + G00025 (R05912, EC 2.4.1.102). Catalysed by beta-1,3-galactosyl-O-glycosyl-glycoprotein beta-1,6-N-acetylglucosaminyltransferase: GCNT1 (102041616); N-acetylglucosaminyltransferase 3, mucin type: GCNT3 (102035699); beta-1,6-N-acetylglucosaminyltransferase 4: GCNT4 (102040125).
Step 4: From the product of step 1: Tn antigen <=> (GalNAc)1 (GlcNAc)1 (Ser/Thr)1. Reaction R05909. No gene is listed for this step.
Step 5: (GalNAc)1 (GlcNAc)1 (Ser/Thr)1 <=> (GalNAc)1 (GlcNAc)2 (Ser/Thr)1. UDP-N-acetyl-D-glucosamine + G00028 <=> UDP + G00029 (R05915, EC 2.4.1.148). Catalysed by N-acetylglucosaminyltransferase 3, mucin type: GCNT3.
Step 6: From the product of step 1: Tn antigen <=> (GalNAc)1 (GlcNAc)1 (Ser/Thr)1. UDP-N-acetyl-D-glucosamine + Tn antigen <=> UDP + G00031 (R05910, EC 2.4.1.102). Catalysed by beta-1,3-galactosyl-O-glycosyl-glycoprotein beta-1,6-N-acetylglucosaminyltransferase: GCNT1.

## C21-Steroid hormone biosynthesis, progesterone => cortisol/cortisone (module M00109, partly present)
Step 1: Progesterone <=> 17alpha-Hydroxyprogesterone. Progesterone + [Reduced NADPH---hemoprotein reductase] + Oxygen <=> 17alpha-Hydroxyprogesterone + [Oxidized NADPH---hemoprotein reductase] + H2O (R02211, EC 1.14.14.19). Catalysed by steroid 17alpha-monooxygenase / 17alpha-hydroxyprogesterone deacetylase: 102038147.
Step 2: 17alpha-Hydroxyprogesterone <=> 11-Deoxycortisol. 17alpha-Hydroxyprogesterone + [Reduced NADPH---hemoprotein reductase] + Oxygen <=> 11-Deoxycortisol + [Oxidized NADPH---hemoprotein reductase] + H2O (R03326, EC 1.14.14.16). Catalysed by steroid 21-monooxygenase: 102042267.
Step 3: 11-Deoxycortisol <=> Cortisol. Reaction R02843. No gene is listed for this step.
Step 4: Cortisol <=> Cortisone. Cortisol + NAD+ <=> Cortisone + NADH + H+ (R02834, EC 1.1.1.-). Catalysed by corticosteroid 11-beta-dehydrogenase isozyme 2: HSD11B2 (102043738). Alternatively: Cortisol + NADP+ <=> Cortisone + NADPH + H+ (R02836, EC 1.1.1.146). Catalysed by corticosteroid 11-beta-dehydrogenase isozyme 1: 102037915, 102038088, HSD11B1L (102042869).

## N-glycan precursor trimming (module M00073, partly present)
Step 1: (Glc)3 (GlcNAc)2 (Man)9 (Asn)1 <=> (Glc)2 (GlcNAc)2 (Man)9 (Asn)1. Reaction R05979. No gene is listed for this step.
Step 2: (Glc)2 (GlcNAc)2 (Man)9 (Asn)1 <=> (Glc)1 (GlcNAc)2 (Man)9 (Asn)1. H2O + G00171 <=> D-Glucose + G00010 (R05980, EC 3.2.1.207). Catalysed by mannosyl-oligosaccharide alpha-1,3-glucosidase: 102035899.
Step 3: (Glc)1 (GlcNAc)2 (Man)9 (Asn)1 <=> (GlcNAc)2 (Man)9 (Asn)1. H2O + G00010 <=> D-Glucose + G00011 (R05981, EC 3.2.1.207). Catalysed by mannosyl-oligosaccharide alpha-1,3-glucosidase: 102035899.
Step 4: (GlcNAc)2 (Man)9 (Asn)1 <=> (GlcNAc)2 (Man)8 (Asn)1. H2O + G00011 <=> D-Mannose + G10694 (R06722, EC 3.2.1.209). Catalysed by endoplasmic reticulum Man9GlcNAc2 1,2-alpha-mannosidase: MAN1B1 (102031555).
Step 5: (GlcNAc)2 (Man)8 (Asn)1 <=> (GlcNAc)2 (Man)5 (Asn)1. G10694 + 3 H2O <=> G00012 + 3 D-Mannose (R12479, EC 3.2.1.113). Catalysed by mannosyl-oligosaccharide alpha-1,2-mannosidase: MAN1A1 (102038714), MAN1A2 (102039589), MAN1C1 (102039998).

## Betaine degradation, bacteria, betaine => pyruvate (module M00975, partly present)
Step 1: Betaine <=> N,N-Dimethylglycine. Reaction R13016. No gene is listed for this step.
Step 2: N,N-Dimethylglycine <=> Sarcosine. Reaction R01565 (DMGDH), as in step 2 of module M00974.
Step 3: Sarcosine <=> Glycine. Sarcosine + H2O + Oxygen <=> Glycine + Formaldehyde + Hydrogen peroxide (R00610, EC 1.5.3.1). Catalysed by sarcosine oxidase / L-pipecolate oxidase: PIPOX (102039713).
Step 4: Glycine <=> L-Serine. Reaction R00945 (SHMT2, SHMT1), as in step 1 of module M00141.
Step 5: L-Serine <=> Pyruvate. L-Serine <=> Pyruvate + Ammonia (R00220, EC 4.3.1.17, 4.3.1.19). Catalysed by threonine dehydratase: 102038611; L-serine/L-threonine ammonia-lyase: SDSL (102042961).

## Inositol phosphate metabolism, Ins(1,3,4,5)P4 => Ins(1,3,4)P3 => myo-inositol (module M00131, partly present)
Step 1: 1D-myo-Inositol 1,3,4,5-tetrakisphosphate <=> 1D-myo-Inositol 1,3,4-trisphosphate. 1D-myo-Inositol 1,3,4,5-tetrakisphosphate + H2O <=> 1D-myo-Inositol 1,3,4-trisphosphate + Orthophosphate (R03430, EC 3.1.3.56). Catalysed by inositol polyphosphate 5-phosphatase INPP5A: INPP5A (102036109); inositol polyphosphate 5-phosphatase INPP5J/K: INPP5K (102034127), INPP5J (102040736).
Step 2: 1D-myo-Inositol 1,3,4-trisphosphate <=> D-myo-Inositol 3,4-bisphosphate. Reaction R03427. No gene is listed for this step.
Step 3: D-myo-Inositol 3,4-bisphosphate <=> 1D-myo-Inositol 3-phosphate. D-myo-Inositol 3,4-bisphosphate + H2O <=> 1D-myo-Inositol 3-phosphate + Orthophosphate (R04372, EC 3.1.3.66). Catalysed by inositol polyphosphate-4-phosphatase: INPP4B (102039668), INPP4A (102043062).
Step 4: 1D-myo-Inositol 3-phosphate <=> myo-Inositol. 1D-myo-Inositol 3-phosphate + H2O <=> myo-Inositol + Orthophosphate (R01187, EC 3.1.3.25). Catalysed by myo-inositol-1(or 4)-monophosphatase: IMPA2 (102034231), IMPA1 (102036812).

## Lipoic acid biosynthesis, plants and bacteria, octanoyl-ACP => dihydrolipoyl-E2/H (module M00881, partly present)
Step 1: Octanoyl-[acp] <=> [Lipoyl-carrier protein E2]-N6-octanoyl-L-lysine. Octanoyl-[acp] + Lipoyl-carrier protein E2 <=> [Lipoyl-carrier protein E2]-N6-octanoyl-L-lysine + Acyl-carrier protein (R12427, EC 2.3.1.181). Catalysed by lipoyltransferase 1: LIPT1 (102036582).
Step 2: [Lipoyl-carrier protein E2]-N6-octanoyl-L-lysine <=> Enzyme N6-(dihydrolipoyl)lysine. [Lipoyl-carrier protein E2]-N6-octanoyl-L-lysine + [Fe-S] cluster scaffold protein carrying a [4Fe-4S]2+ cluster + 2 S-Adenosyl-L-methionine + 2 Reduced [2Fe-2S] ferredoxin + 8 H+ <=> Enzyme N6-(dihydrolipoyl)lysine + [Fe-S] cluster scaffold protein + 2 Hydrogen sulfide + 4 Fe2+ + 2 L-Methionine + 2 5'-Deoxyadenosine + 2 Oxidized [2Fe-2S] ferredoxin (R12423, EC 2.8.1.8). Catalysed by lipoyl synthase: LIAS (102037467).
Step 3: From the substrate of step 1: Octanoyl-[acp] <=> [Glycine cleavage system H]-N6-octanoyl-L-lysine. Reaction R12428. No gene is listed for this step.
Step 4: [Glycine cleavage system H]-N6-octanoyl-L-lysine <=> Dihydrolipoylprotein. [Glycine cleavage system H]-N6-octanoyl-L-lysine + [Fe-S] cluster scaffold protein carrying a [4Fe-4S]2+ cluster + 2 S-Adenosyl-L-methionine + 2 Reduced [2Fe-2S] ferredoxin + 8 H+ <=> Dihydrolipoylprotein + [Fe-S] cluster scaffold protein + 2 Hydrogen sulfide + 4 Fe2+ + 2 L-Methionine + 2 5'-Deoxyadenosine + 2 Oxidized [2Fe-2S] ferredoxin (R12424, EC 2.8.1.8). Catalysed by lipoyl synthase: LIAS.

## Glycosaminoglycan biosynthesis, linkage tetrasaccharide (module M00057, partly present)
Step 1: [Protein]-L-serine <=> (Xyl)1 (Ser)1. UDP-D-xylose + [Protein]-L-serine <=> UDP + G00154 (R05925, EC 2.4.2.26). Catalysed by protein xylosyltransferase: XYLT2 (102035184), XYLT1 (102038830).
Step 2: (Xyl)1 (Ser)1 <=> (Gal)1 (Xyl)1 (Ser)1. UDP-D-galactose + G00154 <=> UDP + G00155 (R05926, EC 2.4.1.133). Catalysed by xylosylprotein 4-beta-galactosyltransferase: B4GALT7 (102032323).
Step 3: (Gal)1 (Xyl)1 (Ser)1 <=> (Gal)2 (Xyl)1 (Ser)1. Reaction R05927. No gene is listed for this step.
Step 4: (Gal)2 (Xyl)1 (Ser)1 <=> (Gal)2 (GlcA)1 (Xyl)1 (Ser)1. Reaction R05928. No gene is listed for this step.

## Glutathione biosynthesis, glutamate => glutathione (module M00118, partly present)
Step 1: L-Glutamate <=> gamma-L-Glutamyl-L-cysteine. ATP + L-Glutamate + L-Cysteine <=> ADP + Orthophosphate + gamma-L-Glutamyl-L-cysteine (R00894, EC 6.3.2.2). Catalysed by glutamate---cysteine ligase catalytic subunit: GCLC (102035643).
Step 2: gamma-L-Glutamyl-L-cysteine <=> Glutathione. ATP + gamma-L-Glutamyl-L-cysteine + Glycine <=> ADP + Orthophosphate + Glutathione (R00497, EC 6.3.2.3). Catalysed by glutathione synthase: GSS (102038019).

## Conjugated bile acid biosynthesis, cholate => taurocholate/glycocholate (module M00106, partly present)
Step 1: Cholic acid <=> Choloyl-CoA. Reaction R02794. No gene is listed for this step.
Step 2: Choloyl-CoA <=> Taurocholate. Choloyl-CoA + Taurine <=> CoA + Taurocholate (R03720, EC 2.3.1.65). Catalysed by bile acid-CoA:amino acid N-acyltransferase: 102037789.
Step 3: From the product of step 1: Choloyl-CoA <=> Glycocholate. Choloyl-CoA + Glycine <=> CoA + Glycocholate (R03718, EC 2.3.1.65). Catalysed by bile acid-CoA:amino acid N-acyltransferase: 102037789.

## Propanoyl-CoA metabolism, propanoyl-CoA => succinyl-CoA (module M00741, partly present)
Step 1: Propanoyl-CoA <=> (S)-Methylmalonyl-CoA. ATP + Propanoyl-CoA + HCO3- <=> ADP + Orthophosphate + (S)-Methylmalonyl-CoA (R01859, EC 6.4.1.3). Catalysed by propionyl-CoA carboxylase alpha subunit: PCCA (102037439); propionyl-CoA carboxylase beta subunit: PCCB (102032119).
Step 2: (S)-Methylmalonyl-CoA <=> (R)-Methylmalonyl-CoA. Reaction R02765. No gene is listed for this step.
Step 3: (R)-Methylmalonyl-CoA <=> Succinyl-CoA (R00833, EC 5.4.99.2). Catalysed by methylmalonyl-CoA mutase: MMUT (102043480).

## Phosphatidylethanolamine (PE) biosynthesis, PA => PS => PE (module M00093, partly present)
Step 1: Phosphatidate <=> CDP-diacylglycerol. CTP + Phosphatidate <=> Diphosphate + CDP-diacylglycerol (R01799, EC 2.7.7.41). Catalysed by phosphatidate cytidylyltransferase: CDS1 (102041606), CDS2 (102043766).
Step 2: CDP-diacylglycerol <=> Phosphatidylserine. Reaction R01800. No gene is listed for this step.
Step 3: Phosphatidylserine <=> Phosphatidylethanolamine. Phosphatidylserine <=> Phosphatidylethanolamine + CO2 (R02055, EC 4.1.1.65). Catalysed by phosphatidylserine decarboxylase: PISD (102034453).

## Further reactions
  Obtusifoliol <=> 4alpha-Methyl-5alpha-ergosta-8,14,24(28)-trien-3beta-ol. Obtusifoliol + 3 [Reduced NADPH---hemoprotein reductase] + 3 Oxygen <=> 4alpha-Methyl-5alpha-ergosta-8,14,24(28)-trien-3beta-ol + Formate + 3 [Oxidized NADPH---hemoprotein reductase] + 4 H2O (R05731, EC 1.14.14.154). Catalysed by sterol 14alpha-demethylase: 102035109.
  Delta7-Avenasterol <=> 5-Dehydroavenasterol. Delta7-Avenasterol + 2 Ferrocytochrome b5 + Oxygen + 2 H+ <=> 5-Dehydroavenasterol + 2 Ferricytochrome b5 + 2 H2O (R07486, EC 1.14.19.20). Catalysed by Delta7-sterol 5-desaturase: SC5D.
  5-Dehydroavenasterol <=> Isofucosterol (R07487, EC 1.3.1.21). Catalysed by 7-dehydrocholesterol reductase: DHCR7.
  Isofucosterol <=> beta-Sitosterol. Isofucosterol + NADPH + H+ <=> beta-Sitosterol + NADP+ (R07488, EC 1.3.1.-). Catalysed by Delta24-sterol reductase: DHCR24.
  Episterol <=> 5-Dehydroepisterol. Episterol + 2 Ferrocytochrome b5 + Oxygen + 2 H+ <=> 5-Dehydroepisterol + 2 Ferricytochrome b5 + 2 H2O (R07491, EC 1.14.19.20). Catalysed by Delta7-sterol 5-desaturase: SC5D.
  5-Dehydroepisterol <=> 24-Methylenecholesterol (R07492, EC 1.3.1.21). Catalysed by 7-dehydrocholesterol reductase: DHCR7.
  24-Methylenecholesterol <=> Campesterol. 24-Methylenecholesterol + NADPH + H+ <=> Campesterol + NADP+ (R07493, EC 1.3.1.-). Catalysed by Delta24-sterol reductase: DHCR24.
  (3S)-Citramalyl-CoA <=> Acetyl-CoA + Pyruvate (R00237, EC 4.1.3.25). Catalysed by (S)-citramalyl-CoA lyase: CLYBL (102036937).
  OPC8-CoA <=> trans-2-Enoyl-OPC8-CoA. OPC8-CoA + FAD <=> trans-2-Enoyl-OPC8-CoA + FADH2 (R07888, EC 1.3.3.6). Catalysed by acyl-CoA oxidase: ACOX3, ACOX1.
  3-Oxo-OPC8-CoA <=> OPC6-CoA. OPC6-CoA + Acetyl-CoA <=> CoA + 3-Oxo-OPC8-CoA (R07891, EC 2.3.1.16). Catalysed by acetyl-CoA acyltransferase 1: ACAA1.
  OPC6-CoA <=> trans-2-Enoyl-OPC6-CoA. OPC6-CoA + FAD <=> trans-2-Enoyl-OPC6-CoA + FADH2 (R07892, EC 1.3.3.6). Catalysed by acyl-CoA oxidase: ACOX3, ACOX1.
  3-Oxo-OPC6-CoA <=> OPC4-CoA. OPC4-CoA + Acetyl-CoA <=> CoA + 3-Oxo-OPC6-CoA (R07895, EC 2.3.1.16). Catalysed by acetyl-CoA acyltransferase 1: ACAA1.
  OPC4-CoA <=> trans-2-Enoyl-OPC4-CoA. OPC4-CoA + FAD <=> trans-2-Enoyl-OPC4-CoA + FADH2 (R07896, EC 1.3.3.6). Catalysed by acyl-CoA oxidase: ACOX3, ACOX1.
  3-Oxo-OPC4-CoA <=> (+)-7-Isojasmonic acid CoA. (+)-7-Isojasmonic acid CoA + Acetyl-CoA <=> CoA + 3-Oxo-OPC4-CoA (R07899, EC 2.3.1.16). Catalysed by acetyl-CoA acyltransferase 1: ACAA1.
  Citrate <=> Acetyl-CoA. ATP + Citrate + CoA <=> ADP + Orthophosphate + Acetyl-CoA + Oxaloacetate (R00352, EC 2.3.3.8). Catalysed by ATP citrate (pro-S)-lyase: ACLY (102034815).
  2-Oxoglutarate <=> L-Glutamate. L-Glutamate + NADP+ + H2O <=> 2-Oxoglutarate + Ammonia + NADPH + H+ (R00248, EC 1.4.1.3). Catalysed by glutamate dehydrogenase (NAD(P)+): GLUD1 (102040478).
  D-Erythrose 4-phosphate + Glycerone phosphate <=> Sedoheptulose 1,7-bisphosphate. Sedoheptulose 1,7-bisphosphate <=> Glycerone phosphate + D-Erythrose 4-phosphate (R01829, EC 4.1.2.13). Catalysed by fructose-bisphosphate aldolase, class I: ALDOB, ALDOC.
  3-Methyl-2-oxobutanoic acid <=> L-Valine. L-Valine + 2-Oxoglutarate <=> 3-Methyl-2-oxobutanoic acid + L-Glutamate (R01214, EC 2.6.1.42). Catalysed by branched-chain amino acid aminotransferase: BCAT1.
  (S)-3-Methyl-2-oxopentanoic acid <=> L-Isoleucine. L-Isoleucine + 2-Oxoglutarate <=> (S)-3-Methyl-2-oxopentanoic acid + L-Glutamate (R02199, EC 2.6.1.42). Catalysed by branched-chain amino acid aminotransferase: BCAT1.
  D-Glycerate <=> 2-Phospho-D-glycerate. D-Glycerate + ATP <=> 2-Phospho-D-glycerate + ADP (R08572, EC 2.7.1.165). Catalysed by glycerate 2-kinase: GLYCTK (102033274).
  Malonyl-[acp] methyl ester <=> 3-Ketoglutaryl-[acp] methyl ester. Malonyl-[acp] methyl ester + Malonyl-[acyl-carrier protein] <=> 3-Ketoglutaryl-[acp] methyl ester + CO2 + Acyl-carrier protein (R10115, EC 2.3.1.179). Catalysed by 3-oxoacyl-[acyl-carrier-protein] synthase II: OXSM.
  Glutaryl-[acp] methyl ester <=> 3-Ketopimeloyl-[acp] methyl ester. Glutaryl-[acp] methyl ester + Malonyl-[acyl-carrier protein] <=> 3-Ketopimeloyl-[acp] methyl ester + CO2 + Acyl-carrier protein (R10119, EC 2.3.1.179). Catalysed by 3-oxoacyl-[acyl-carrier-protein] synthase II: OXSM.
  alpha-D-Sedoheptulopyranose 7-phosphate <=> 2-epi-5-epi-Valiolone. alpha-D-Sedoheptulopyranose 7-phosphate <=> 2-epi-5-epi-Valiolone + Orthophosphate (R10937, EC 4.2.3.152). Catalysed by 2-epi-5-epi-valiolone synthase: 102035384.
  Dodecanoyl-[acyl-carrier protein] <=> Dodecanoic acid. Dodecanoyl-[acyl-carrier protein] + H2O <=> Acyl-carrier protein + Dodecanoic acid (R04014, EC 3.1.2.21). Catalysed by medium-chain acyl-[acyl-carrier-protein] hydrolase: OLAH (102031766).
  Uridine <=> alpha-D-Ribose 1-phosphate. Uridine + Orthophosphate <=> Uracil + alpha-D-Ribose 1-phosphate (R01876, EC 2.4.2.3). Catalysed by uridine phosphorylase: UPP1 (102041367), UPP2 (102042590).
  Riboflavin <=> FMN. ATP + Riboflavin <=> ADP + FMN (R00549, EC 2.7.1.26). Catalysed by riboflavin kinase: RFK (102031937).
  FMN <=> FAD. ATP + FMN <=> Diphosphate + FAD (R00161, EC 2.7.7.2). Catalysed by FAD synthetase: FLAD1 (102039675).
  5-Methoxy-2-methyl-3-(all-trans-polyprenyl)benzene-1,4-diol <=> 3-Demethylubiquinol. 5-Methoxy-2-methyl-3-(all-trans-polyprenyl)benzene-1,4-diol + Reduced acceptor + Oxygen <=> 3-Demethylubiquinol + Acceptor + H2O (R12067, EC 1.14.99.60). Catalysed by 3-demethoxyubiquinol 3-hydroxylase: COQ7.
  L-Cystathionine <=> L-Homocysteine. L-Cystathionine + H2O <=> L-Homocysteine + Ammonia + Pyruvate (R01286, EC 4.4.1.13). Catalysed by kynurenine---oxoglutarate transaminase / cysteine-S-conjugate beta-lyase / glutamine---phenylpyruvate transaminase: KYAT3 (102043066), KYAT1 (102045568).
  L-Homocysteine <=> L-Methionine. 5-Methyltetrahydrofolate + L-Homocysteine <=> Tetrahydrofolate + L-Methionine (R00946, EC 2.1.1.13). Catalysed by 5-methyltetrahydrofolate--homocysteine methyltransferase: MTR (102039480).
  Cob(II)yrinate a,c diamide <=> Adenosyl cobyrinate a,c diamide. 2 ATP + 2 Cob(II)yrinate a,c diamide + [Reduced NADPH---hemoprotein reductase] <=> 2 Triphosphate + 2 Adenosyl cobyrinate a,c diamide + [Oxidized NADPH---hemoprotein reductase] (R12184, EC 2.5.1.17). Catalysed by cob(I)alamin adenosyltransferase: MMAB (102045579).
  5-Carboxy-2-pentenoyl-CoA <=> (3S)-3-Hydroxyadipyl-CoA. 5-Carboxy-2-pentenoyl-CoA + H2O <=> (3S)-3-Hydroxyadipyl-CoA (R06942, EC 4.2.1.17). Catalysed by enoyl-CoA hydratase: ECHS1; enoyl-CoA hydratase / 3-hydroxyacyl-CoA dehydrogenase / 3,2-trans-enoyl-CoA isomerase: EHHADH; enoyl-CoA hydratase / long-chain 3-hydroxyacyl-CoA dehydrogenase: HADHA.
  (3S)-3-Hydroxyadipyl-CoA <=> 3-Oxoadipyl-CoA. (3S)-3-Hydroxyadipyl-CoA + NAD+ <=> 3-Oxoadipyl-CoA + NADH + H+ (R06941, EC 1.1.1.35). Catalysed by 3-hydroxyacyl-CoA dehydrogenase: HADH; enoyl-CoA hydratase / 3-hydroxyacyl-CoA dehydrogenase / 3,2-trans-enoyl-CoA isomerase: EHHADH.
  Coproporphyrin III <=> Fe-coproporphyrin III. Fe-coproporphyrin III + 2 H+ <=> Coproporphyrin III + Fe2+ (R11329, EC 4.99.1.9). Catalysed by protoporphyrin/coproporphyrin ferrochelatase: FECH.
  D-Fructose 6-phosphate <=> D-Mannose 6-phosphate. D-Mannose 6-phosphate <=> D-Fructose 6-phosphate (R00772, EC 5.3.1.8). Catalysed by mannose-6-phosphate isomerase: MPI (102035049).
  Oxaloacetate <=> L-Aspartate. L-Aspartate + 2-Oxoglutarate <=> Oxaloacetate + L-Glutamate (R00355, EC 2.6.1.1). Catalysed by aspartate aminotransferase, cytoplasmic: GOT1; aspartate aminotransferase, mitochondrial: GOT2.
  Pyruvate <=> L-Alanine. L-Alanine + 2-Oxoglutarate <=> Pyruvate + L-Glutamate (R00258, EC 2.6.1.2). Catalysed by alanine transaminase: GPT2 (102038848).
  Glycine <=> 5-Aminolevulinate. Succinyl-CoA + Glycine <=> 5-Aminolevulinate + CoA + CO2 (R00830, EC 2.3.1.37). Catalysed by 5-aminolevulinate synthase: ALAS1 (102032883).
  (R)-4'-Phosphopantothenoyl-L-cysteine <=> Pantetheine 4'-phosphate. (R)-4'-Phosphopantothenoyl-L-cysteine <=> Pantetheine 4'-phosphate + CO2 (R03269, EC 4.1.1.36). Catalysed by phosphopantothenoylcysteine decarboxylase: PPCDC (102034560).
  Pantetheine 4'-phosphate <=> Dephospho-CoA. ATP + Pantetheine 4'-phosphate <=> Diphosphate + Dephospho-CoA (R03035, EC 2.7.7.3). Catalysed by phosphopantetheine adenylyltransferase / dephospho-CoA kinase: COASY (102042995).
  7,8-Dihydroneopterin 3'-triphosphate <=> 6-Carboxy-5,6,7,8-tetrahydropterin. 7,8-Dihydroneopterin 3'-triphosphate + H2O <=> 6-Carboxy-5,6,7,8-tetrahydropterin + Acetaldehyde + Triphosphate (R09959, EC 4.1.2.50). Catalysed by 6-pyruvoyltetrahydropterin/6-carboxytetrahydropterin synthase: PTS.
  Acetate <=> Acetyl-CoA. ATP + Acetate + CoA <=> AMP + Diphosphate + Acetyl-CoA (R00235, EC 6.2.1.1). Catalysed by acetyl-CoA synthetase: 102033478, ACSS2 (102037848), ACSS1 (102044188), 106631953.
  L-Gulonate <=> L-Gulono-1,4-lactone. L-Gulono-1,4-lactone + H2O <=> L-Gulonate (R02933, EC 3.1.1.17). Catalysed by gluconolactonase: 102035226, 102035514.
  2-Oxo-3-hydroxy-4-phosphobutanoate <=> O-Phospho-4-hydroxy-L-threonine. O-Phospho-4-hydroxy-L-threonine + 2-Oxoglutarate <=> 2-Oxo-3-hydroxy-4-phosphobutanoate + L-Glutamate (R05085, EC 2.6.1.52). Catalysed by phosphoserine aminotransferase: PSAT1.
  Thiamin monophosphate <=> Thiamine. Thiamin monophosphate + H2O <=> Thiamine + Orthophosphate (R02135, EC 3.1.3.1, 3.1.3.2). Catalysed by alkaline phosphatase: ALPL, 102037706, ALPI; low molecular weight phosphotyrosine protein phosphatase: ACP1 (102040807).
  Thiamine <=> Thiamin diphosphate. ATP + Thiamine <=> AMP + Thiamin diphosphate (R00619, EC 2.7.6.2). Catalysed by thiamine pyrophosphokinase: TPK1 (102041115).
  L-Tryptophan <=> Tryptamine. L-Tryptophan <=> Tryptamine + CO2 (R00685, EC 4.1.1.105, 4.1.1.28). Catalysed by aromatic-L-amino-acid/L-tryptophan decarboxylase: DDC.
  2-trans,6-trans-Farnesal <=> Farnesoic acid. 2-trans,6-trans-Farnesal + NAD+ + H2O <=> Farnesoic acid + NADH + H+ (R08146, EC 1.2.1.3). Catalysed by aldehyde dehydrogenase (NAD+): ALDH2, 102036822, 102038576.
  Urate <=> 5-Hydroxyisourate. Urate + Oxygen + H2O <=> 5-Hydroxyisourate + Hydrogen peroxide (R02106, EC 1.7.3.3). Catalysed by urate oxidase: 102040716.
  5-Hydroxyisourate <=> 5-Hydroxy-2-oxo-4-ureido-2,5-dihydro-1H-imidazole-5-carboxylate. 5-Hydroxyisourate + H2O <=> 5-Hydroxy-2-oxo-4-ureido-2,5-dihydro-1H-imidazole-5-carboxylate (R06601, EC 3.5.2.17). Catalysed by 5-hydroxyisourate hydrolase: 102039941.
  L-Threonine <=> 2-Oxobutanoate. L-Threonine <=> 2-Oxobutanoate + Ammonia (R00996, EC 4.3.1.19). Catalysed by threonine dehydratase: 102038611; L-serine/L-threonine ammonia-lyase: SDSL.
  L-Cystathionine <=> L-Cysteine. L-Cystathionine + H2O <=> L-Cysteine + Ammonia + 2-Oxobutanoate (R01001, EC 4.4.1.1). Catalysed by cystathionine gamma-lyase: 102037173, CTH (102044932).
  L-Tyrosine <=> Tyramine. L-Tyrosine <=> Tyramine + CO2 (R00736, EC 4.1.1.28). Catalysed by aromatic-L-amino-acid/L-tryptophan decarboxylase: DDC.
  Ammonia <=> L-Glutamine. ATP + L-Glutamate + Ammonia <=> ADP + Orthophosphate + L-Glutamine (R00253, EC 6.3.1.2). Catalysed by glutamine synthetase: GLUL (102040474), 102042972.
  (2R)-3-Sulfolactate <=> 3-Sulfopyruvate. (2R)-3-Sulfolactate + NAD+ <=> 3-Sulfopyruvate + NADH + H+ (R07136, EC 1.1.1.37). Catalysed by malate dehydrogenase: MDH1; malate dehydrogenase: MDH2.
  N-Acetylornithine <=> L-Ornithine. N-Acetylornithine + H2O <=> Acetate + L-Ornithine (R00669, EC 3.5.1.14). Catalysed by aminoacylase: ACY1 (102033439).
  L-Aspartate <=> beta-Alanine. L-Aspartate <=> beta-Alanine + CO2 (R00489, EC 4.1.1.11, 4.1.1.15). Catalysed by glutamate decarboxylase: GAD2, GAD1; sulfinoalanine decarboxylase / aspartate 1-decarboxylase: CSAD (102033745), GADL1 (102038671).
  Pantothenate <=> D-4'-Phosphopantothenate. ATP + Pantothenate <=> ADP + D-4'-Phosphopantothenate (R03018, EC 2.7.1.33). Catalysed by type II pantothenate kinase: PANK1 (102032868), PANK2 (102038183), PANK3 (102045314).
  Dephospho-CoA <=> CoA. ATP + Dephospho-CoA <=> ADP + CoA (R00130, EC 2.7.1.24). Catalysed by phosphopantetheine adenylyltransferase / dephospho-CoA kinase: COASY.
  Acetoacetate <=> (R)-3-Hydroxybutanoate. (R)-3-Hydroxybutanoate + NAD+ <=> Acetoacetate + NADH + H+ (R01361, EC 1.1.1.30). Catalysed by 3-hydroxybutyrate dehydrogenase: BDH1 (102035246), 102036609.
  Spermine <=> 3-Aminopropanal. Spermine + Oxygen + H2O <=> Spermidine + 3-Aminopropanal + Hydrogen peroxide (R09076, EC 1.5.3.16). Catalysed by spermine oxidase: SMOX (102037069).
  3-Aminopropanal <=> beta-Alanine. 3-Aminopropanal + NAD+ + H2O <=> beta-Alanine + NADH + H+ (R00904, EC 1.2.1.3, 1.2.1.5). Catalysed by aldehyde dehydrogenase (NAD+): ALDH2, 102036822, 102038576; aldehyde dehydrogenase (NAD(P)+): 102032126, ALDH3B1 (102032291); aldehyde dehydrogenase family 9 member A1: ALDH9A1; aldehyde dehydrogenase family 7 member A1: ALDH7A1.
  dTDP-glucose <=> dTDP-4-oxo-6-deoxy-D-glucose. dTDP-glucose <=> dTDP-4-oxo-6-deoxy-D-glucose + H2O (R06513, EC 4.2.1.46). Catalysed by dTDP-glucose 4,6-dehydratase: TGDS (102034577).
  N-Acetyl-alpha-D-galactosamine 1-phosphate <=> UDP-N-acetyl-D-galactosamine. UTP + N-Acetyl-alpha-D-galactosamine 1-phosphate <=> Diphosphate + UDP-N-acetyl-D-galactosamine (R10183, EC 2.7.7.83). Catalysed by UDP-N-acetylglucosamine/UDP-N-acetylgalactosamine diphosphorylase: UAP1L1, UAP1.
  Progesterone <=> 11-Deoxycorticosterone. Progesterone + [Reduced NADPH---hemoprotein reductase] + Oxygen <=> 11-Deoxycorticosterone + [Oxidized NADPH---hemoprotein reductase] + H2O (R02213, EC 1.14.14.16). Catalysed by steroid 21-monooxygenase: 102042267.
  Glycerone <=> Glycerone phosphate. ATP + Glycerone <=> ADP + Glycerone phosphate (R01011, EC 2.7.1.29). Catalysed by triose/dihydroxyacetone kinase / FAD-AMP lyase (cyclizing): TKFC (102037738).
  L-Arginine <=> Agmatine. L-Arginine <=> Agmatine + CO2 (R00566, EC 4.1.1.19). Catalysed by arginine decarboxylase: AZIN2 (102043426).
  (S)-Malate <=> Pyruvate + CO2. (S)-Malate + NADP+ <=> Pyruvate + CO2 + NADPH + H+ (R00216, EC 1.1.1.40). Catalysed by malate dehydrogenase (oxaloacetate-decarboxylating)(NADP+): ME3 (102036404), ME1 (102036805).
  Sulfate <=> Adenylyl sulfate. ATP + Sulfate <=> Diphosphate + Adenylyl sulfate (R00529, EC 2.7.7.4). Catalysed by 3'-phosphoadenosine 5'-phosphosulfate synthase: PAPSS1 (102035778), PAPSS2 (102040745).
  Adenylyl sulfate <=> 3'-Phosphoadenylyl sulfate. ATP + Adenylyl sulfate <=> ADP + 3'-Phosphoadenylyl sulfate (R00509, EC 2.7.1.25). Catalysed by 3'-phosphoadenosine 5'-phosphosulfate synthase: PAPSS1, PAPSS2.
  2,5-Dioxopentanoate <=> 2-Oxoglutarate. 2,5-Dioxopentanoate + NADP+ + H2O <=> 2-Oxoglutarate + NADPH + H+ (R00264, EC 1.2.1.3). Catalysed by aldehyde dehydrogenase (NAD+): ALDH2, 102036822, 102038576.
  Phenylpyruvate <=> L-Phenylalanine. L-Phenylalanine + 2-Oxoglutarate <=> Phenylpyruvate + L-Glutamate (R00694, EC 2.6.1.1, 2.6.1.5). Catalysed by tyrosine aminotransferase: TAT; aspartate aminotransferase, cytoplasmic: GOT1; aspartate aminotransferase, mitochondrial: GOT2.
  Vitamin D3 <=> Calcidiol. Calcidiol + [Oxidized NADPH---hemoprotein reductase] + H2O <=> Vitamin D3 + [Reduced NADPH---hemoprotein reductase] + Oxygen (R03611, EC 1.14.14.24). Catalysed by vitamin D 25-hydroxylase: 102036046.
  Dihydrolipoylprotein <=> Enzyme N6-(dihydrolipoyl)lysine. Dihydrolipoylprotein + Lipoyl-carrier protein E2 <=> Glycine cleavage system H + Enzyme N6-(dihydrolipoyl)lysine (R12432, EC 2.3.1.204). Catalysed by lipoyltransferase 1: LIPT1.
  L-Glutamate 5-semialdehyde <=> L-Glutamate. L-Glutamate 5-semialdehyde + NADP+ + H2O <=> L-Glutamate + NADPH + H+ (R13148, EC 1.2.1.88). Catalysed by 1-pyrroline-5-carboxylate dehydrogenase: ALDH4A1 (102043933).
  D-Mannose 6-phosphate <=> 3-Deoxy-D-glycero-D-galacto-non-2-ulopyranosonate 9-phosphate. Phosphoenolpyruvate + D-Mannose 6-phosphate + H2O <=> 3-Deoxy-D-glycero-D-galacto-non-2-ulopyranosonate 9-phosphate + Orthophosphate (R11439, EC 2.5.1.132). Catalysed by sialic acid synthase: NANS.
  3-Deoxy-D-glycero-D-galacto-non-2-ulopyranosonate <=> CMP-3-deoxy-D-glycero-D-galacto-non-2-ulopyranosonate. CTP + 3-Deoxy-D-glycero-D-galacto-non-2-ulopyranosonate <=> Diphosphate + CMP-3-deoxy-D-glycero-D-galacto-non-2-ulopyranosonate (R11441, EC 2.7.7.92). Catalysed by N-acylneuraminate/3-deoxy-D-glycero-D-galacto-nononate cytidylyltransferase: CMAS.
  UDP-glucuronate <=> UDP-D-xylose. UDP-glucuronate <=> UDP-D-xylose + CO2 (R01384, EC 4.1.1.35). Catalysed by UDP-glucuronate decarboxylase: UXS1 (102033372).
  L-Ornithine <=> Putrescine. L-Ornithine <=> Putrescine + CO2 (R00670, EC 4.1.1.17). Catalysed by ornithine decarboxylase: ODC1 (102033323).
  Lc3Cer <=> Paragloboside. UDP-D-galactose + Lc3Cer <=> UDP + Paragloboside (R05977, EC 2.4.1.275, 2.4.1.-). Catalysed by beta-1,4-galactosyltransferase 1: B4GALT1; beta-1,4-galactosyltransferase 2: B4GALT2; beta-1,4-galactosyltransferase 3: 102034619; beta-1,4-galactosyltransferase 4: B4GALT4 (102034782).
  Hexadecanoic acid <=> Palmitoyl-CoA. ATP + Hexadecanoic acid + CoA <=> AMP + Palmitoyl-CoA + Diphosphate (R01280, EC 6.2.1.3). Catalysed by long-chain-fatty-acid---CoA ligase: ACSL5 (102033249), ACSL1 (102035319), ACSL6 (102037766), ACSL3 (102037784), ACSL4 (102041385); long-chain-fatty-acid---CoA ligase: ACSBG1 (102031540), ACSBG2 (102035715).
  Ubiquinone + NADH + H+ => Ubiquinol + NAD+. Ubiquinone + NADH + H+ + 4 H+ <=> Ubiquinol + NAD+ + 4 H+ (R11945, EC 7.1.1.2). Catalysed by NADH dehydrogenase (ubiquinone) Fe-S protein 1: NDUFS1 (102041373); NADH dehydrogenase (ubiquinone) Fe-S protein 2: NDUFS2 (102035718); NADH dehydrogenase (ubiquinone) Fe-S protein 3: NDUFS3 (102039172); NADH dehydrogenase (ubiquinone) Fe-S protein 7: NDUFS7 (102031805); NADH dehydrogenase (ubiquinone) Fe-S protein 8: NDUFS8 (102032460); NADH dehydrogenase (ubiquinone) flavoprotein 2: NDUFV2 (102035061).
  Ubiquinone + Succinate <=> Ubiquinol + Fumarate (R13223, EC 1.3.5.1). Catalysed by succinate dehydrogenase (ubiquinone) flavoprotein subunit: SDHA; succinate dehydrogenase (ubiquinone) iron-sulfur subunit: SDHB.
  D-Ribose 5-phosphate <=> 5-Phospho-alpha-D-ribose 1-diphosphate. ATP + D-Ribose 5-phosphate <=> AMP + 5-Phospho-alpha-D-ribose 1-diphosphate (R01049, EC 2.7.6.1). Catalysed by ribose-phosphate pyrophosphokinase: PRPS1 (102035619), PRPS2 (102043504).
  (Glc)3 (GlcNAc)2 (Man)9 (PP-Dol)1 + Protein asparagine <=> Dolichyl diphosphate + (Glc)3 (GlcNAc)2 (Man)9 (Asn)1. Protein asparagine + G00008 <=> Dolichyl diphosphate + G00009 (R05976, EC 2.4.99.18). Catalysed by dolichyl-diphosphooligosaccharide---protein glycosyltransferase: STT3A (102035202), STT3B (102040723); dolichyl-diphosphooligosaccharide---protein glycosyltransferase subunit 1 (ribophorin I): RPN1 (102039983); dolichyl-diphosphooligosaccharide---protein glycosyltransferase subunit 2 (ribophorin II): RPN2 (102032217); dolichyl-diphosphooligosaccharide---protein glycosyltransferase subunit DDOST/WBP1: DDOST (102034969).
  ADP + Orthophosphate <=> ATP + H2O. ATP + H2O <=> ADP + Orthophosphate (R00086, EC 3.6.1.15, 3.6.1.5, 3.6.1.-). Catalysed by adenosinetriphosphatase: ENTPD2 (102031893); apyrase: ENTPD3 (102034288), ENTPD8 (102040449), 102040618, 102040786, ENTPD1 (102043720); nucleoside-triphosphatase: NTPCR (102042018).
  Malonyl-[acyl-carrier protein] + Hexadecanoyl-[acp] <=> 3-Oxostearoyl-[acp]. Hexadecanoyl-[acp] + Malonyl-[acyl-carrier protein] <=> 3-Oxostearoyl-[acp] + Acyl-carrier protein + CO2 (R07762, EC 2.3.1.179, 2.3.1.199). Catalysed by 3-oxoacyl-[acyl-carrier-protein] synthase II: OXSM; elongation of very long chain fatty acids protein 6: ELOVL6 (102034097), 102036402.
  Octanoyl-[acp] <=> Octanoic acid. Octanoyl-[acp] + H2O <=> Acyl-carrier protein + Octanoic acid (R08157, EC 3.1.2.21). Catalysed by medium-chain acyl-[acyl-carrier-protein] hydrolase: OLAH.
  Decanoyl-[acp] <=> Decanoic acid. Decanoyl-[acp] + H2O <=> Acyl-carrier protein + Decanoic acid (R08158, EC 3.1.2.21). Catalysed by medium-chain acyl-[acyl-carrier-protein] hydrolase: OLAH.
  Tetradecanoyl-[acp] <=> Tetradecanoic acid. Tetradecanoyl-[acp] + H2O <=> Acyl-carrier protein + Tetradecanoic acid (R08159, EC 3.1.2.14). Catalysed by fatty acid synthase, animal type: FASN.
  Hexadecanoyl-[acp] <=> Hexadecanoic acid. Hexadecanoyl-[acp] + H2O <=> Acyl-carrier protein + Hexadecanoic acid (R01706, EC 2.3.1.85). Catalysed by fatty acid synthase, animal type: FASN.
  Hexadecanoic acid <=> Palmitoyl-CoA. Palmitoyl-CoA + H2O <=> CoA + Hexadecanoic acid (R01274, EC 3.1.2.2, 3.1.2.22). Catalysed by acyl-coenzyme A thioesterase 1/2/4: 102033595, 102035954, ACOT1 (102036121), 102036287; palmitoyl-protein thioesterase: PPT1 (102042422); acyl-coenzyme A thioesterase 7: ACOT7 (102035195).
  Links Retinyl palmitate and Hexadecanoic acid + Retinol. Retinyl palmitate + H2O <=> Retinol + Hexadecanoic acid (R02368, EC 3.1.1.-). Catalysed by patatin-like phospholipase domain-containing protein 4: PNPLA4 (102041467).
